Carbon metabolism - Iocasia frigidifontis
KEGG pathway ifn01200
Organism: Iocasia frigidifontis (Prokaryotes > Bacteria > Clostridia > Iocasia)
Projected from a reference pathway through KEGG orthologs, so not all of it need apply to this organism.
Class: Pathway map

Glycolysis (Embden-Meyerhof pathway), glucose => pyruvate (module M00001, complete in this genome)
(1) alpha-D-Glucose => alpha-D-Glucose 6-phosphate. ATP + alpha-D-Glucose <=> ADP + alpha-D-Glucose 6-phosphate (R01786, EC 2.7.1.2). Catalysed by glucokinase: GM661_03100.
(2) alpha-D-Glucose 6-phosphate <=> D-Fructose 6-phosphate (R13199, EC 5.3.1.9). Catalysed by glucose-6-phosphate isomerase: GM661_01840.
(3) D-Fructose 6-phosphate => D-Fructose 1,6-bisphosphate. ATP + D-Fructose 6-phosphate <=> ADP + D-Fructose 1,6-bisphosphate (R00756, EC 2.7.1.11). Catalysed by 6-phosphofructokinase 1: pfkA (GM661_13965); ATP-dependent phosphofructokinase / diphosphate-dependent phosphofructokinase: GM661_11170, GM661_17145.
(4) D-Fructose 1,6-bisphosphate <=> Glycerone phosphate + D-Glyceraldehyde 3-phosphate (R01068, EC 4.1.2.13). Catalysed by fructose-bisphosphate aldolase, class II: GM661_02070, GM661_09420, GM661_17325, GM661_18265.
(5) Glycerone phosphate <=> D-Glyceraldehyde 3-phosphate. D-Glyceraldehyde 3-phosphate <=> Glycerone phosphate (R01015, EC 5.3.1.1). Catalysed by triosephosphate isomerase (TIM): GM661_03265.
(6) D-Glyceraldehyde 3-phosphate <=> 3-Phospho-D-glyceroyl phosphate. D-Glyceraldehyde 3-phosphate + Orthophosphate + NAD+ <=> 3-Phospho-D-glyceroyl phosphate + NADH + H+ (R01061, EC 1.2.1.12). Catalysed by glyceraldehyde 3-phosphate dehydrogenase (phosphorylating): gap (GM661_03255).
(7) 3-Phospho-D-glyceroyl phosphate <=> 3-Phospho-D-glycerate. ATP + 3-Phospho-D-glycerate <=> ADP + 3-Phospho-D-glyceroyl phosphate (R01512, EC 2.7.2.3). Catalysed by phosphoglycerate kinase: pgk (GM661_03260).
(8) 3-Phospho-D-glycerate <=> 2-Phospho-D-glycerate. 2-Phospho-D-glycerate <=> 3-Phospho-D-glycerate (R01518, EC 5.4.2.12). Catalysed by 2,3-bisphosphoglycerate-independent phosphoglycerate mutase: GM661_03270.
(9) 2-Phospho-D-glycerate <=> Phosphoenolpyruvate. 2-Phospho-D-glycerate <=> Phosphoenolpyruvate + H2O (R00658, EC 4.2.1.11). Catalysed by enolase 1/2/3: GM661_03275.
(10) Phosphoenolpyruvate => Pyruvate. ATP + Pyruvate <=> ADP + Phosphoenolpyruvate (R00200, EC 2.7.1.40). Catalysed by pyruvate kinase: pyk (GM661_13960).

Pentose phosphate pathway, non-oxidative phase, fructose-6P => ribose-5P (module M00007, complete in this genome)
(1) D-Fructose 6-phosphate + D-Glyceraldehyde 3-phosphate <=> D-Erythrose 4-phosphate + D-Xylulose 5-phosphate (R01067, EC 2.2.1.1). Catalysed by transketolase: tkt (GM661_04225), GM661_04555, GM661_04560, GM661_04615, GM661_04620, GM661_06400, GM661_06405, GM661_12310, GM661_12315, GM661_15965, GM661_15970, GM661_16595, GM661_16600, GM661_18230, GM661_18235.
(2) D-Erythrose 4-phosphate + D-Fructose 6-phosphate <=> Sedoheptulose 7-phosphate + D-Glyceraldehyde 3-phosphate. Sedoheptulose 7-phosphate + D-Glyceraldehyde 3-phosphate <=> D-Erythrose 4-phosphate + D-Fructose 6-phosphate (R08575, EC 2.2.1.2). Catalysed by transaldolase: fsa (GM661_16855).
(3) Sedoheptulose 7-phosphate + D-Glyceraldehyde 3-phosphate <=> D-Ribose 5-phosphate + D-Xylulose 5-phosphate (R01641, EC 2.2.1.1). Catalysed by transketolase: tkt, GM661_04555, GM661_04560, GM661_04615, GM661_04620, GM661_06400, GM661_06405, GM661_12310, GM661_12315, GM661_15965, GM661_15970, GM661_16595, GM661_16600, GM661_18230, GM661_18235.
(4) D-Xylulose 5-phosphate <=> D-Ribulose 5-phosphate. D-Ribulose 5-phosphate <=> D-Xylulose 5-phosphate (R01529, EC 5.1.3.1). Catalysed by ribulose-phosphate 3-epimerase: rpe (GM661_03235), GM661_09285.
(5) D-Ribulose 5-phosphate <=> D-Ribose 5-phosphate. D-Ribose 5-phosphate <=> D-Ribulose 5-phosphate (R01056, EC 5.3.1.6). Catalysed by ribose 5-phosphate isomerase B: rpiB (GM661_01265), rpiB (GM661_02165), GM661_03195, rpiB (GM661_17135).

Formaldehyde assimilation, ribulose monophosphate pathway (module M00345, complete in this genome)
(1) D-Ribulose 5-phosphate + Formaldehyde <=> D-arabino-Hex-3-ulose 6-phosphate (R05338, EC 4.1.2.43). Catalysed by 3-hexulose-6-phosphate synthase: GM661_03240.
(2) D-arabino-Hex-3-ulose 6-phosphate <=> D-Fructose 6-phosphate (R05339, EC 5.3.1.27). Catalysed by 6-phospho-3-hexuloisomerase: GM661_03200, hxlB (GM661_03205), GM661_03245.
(3) D-Fructose 6-phosphate => D-Fructose 1,6-bisphosphate. Reaction R00756 (pfkA, GM661_11170, GM661_17145), as in step 3 of module M00001.
(4) D-Fructose 1,6-bisphosphate <=> D-Glyceraldehyde 3-phosphate. Reaction R01068 (GM661_02070, GM661_09420, GM661_17325, GM661_18265), as in step 4 of module M00001.

Glycine cleavage system (module M00621, complete in this genome)
(1) Glycine + Lipoylprotein <=> [Protein]-S8-aminomethyldihydrolipoyllysine + CO2 (R03425, EC 1.4.4.2). Catalysed by glycine cleavage system P protein (glycine dehydrogenase) subunit 1: GM661_18770; glycine cleavage system P protein (glycine dehydrogenase) subunit 2: GM661_18765.
(2) [Protein]-S8-aminomethyldihydrolipoyllysine + Tetrahydrofolate <=> Dihydrolipoylprotein + 5,10-Methylenetetrahydrofolate + Ammonia (R04125, EC 2.1.2.10). Catalysed by glycine cleavage system T protein (aminomethyltransferase): gcvT (GM661_18780).
(3) Dihydrolipoylprotein => Lipoylprotein. Dihydrolipoylprotein + NAD+ <=> Lipoylprotein + NADH + H+ (R03815, EC 1.8.1.4). Catalysed by dihydrolipoyl dehydrogenase: lpdA (GM661_12095).
(4) From the substrate of step 2: Glycine + Tetrahydrofolate => Ammonia + 5,10-Methylenetetrahydrofolate. Glycine + Tetrahydrofolate + NAD+ <=> 5,10-Methylenetetrahydrofolate + Ammonia + CO2 + NADH + H+ (R01221, EC 1.4.1.27). Catalysed by glycine cleavage system P protein (glycine dehydrogenase) subunit 1: GM661_18770; glycine cleavage system P protein (glycine dehydrogenase) subunit 2: GM661_18765; dihydrolipoyl dehydrogenase: lpdA; glycine cleavage system T protein (aminomethyltransferase): gcvT; glycine cleavage system H protein: gcvH (GM661_18775).

Citrate cycle, first carbon oxidation, oxaloacetate => 2-oxoglutarate (module M00010, complete in this genome)
(1) Oxaloacetate + Acetyl-CoA <=> Citrate. Citrate + CoA <=> Acetyl-CoA + H2O + Oxaloacetate (R00351, EC 2.3.3.1). Catalysed by citrate synthase: GM661_09190, GM661_11030.
(2) Citrate => Isocitrate. Citrate <=> cis-Aconitate + H2O (R01325, EC 4.2.1.3). Catalysed by aconitate hydratase 2 / 2-methylisocitrate dehydratase: GM661_06935. Then: Isocitrate <=> cis-Aconitate + H2O (R01900, EC 4.2.1.3). Catalysed by aconitate hydratase 2 / 2-methylisocitrate dehydratase: GM661_06935. Alternatively: Citrate <=> Isocitrate (R01324, EC 4.2.1.3). Catalysed by aconitate hydratase 2 / 2-methylisocitrate dehydratase: GM661_06935.
(3) Isocitrate <=> 2-Oxoglutarate. Isocitrate + NAD+ <=> 2-Oxoglutarate + CO2 + NADH + H+ (R00709, EC 1.1.1.41). Catalysed by isocitrate dehydrogenase (NAD+): GM661_09135.

Pyruvate oxidation, pyruvate => acetyl-CoA (module M00307, complete in this genome)
(1) Pyruvate + Thiamin diphosphate => 2-(alpha-Hydroxyethyl)thiamine diphosphate. Reaction R00014. No gene is listed for this step.
(2) 2-(alpha-Hydroxyethyl)thiamine diphosphate + Enzyme N6-(lipoyl)lysine => [Dihydrolipoyllysine-residue acetyltransferase] S-acetyldihydrolipoyllysine + Thiamin diphosphate. Reaction R03270. No gene is listed for this step.
(3) [Dihydrolipoyllysine-residue acetyltransferase] S-acetyldihydrolipoyllysine => Acetyl-CoA + Enzyme N6-(dihydrolipoyl)lysine. Reaction R02569. No gene is listed for this step.
  Alternative to steps 1-3: Pyruvate => Acetyl-CoA. Pyruvate + CoA + NAD+ <=> Acetyl-CoA + CO2 + NADH + H+ (R00209, EC 1.2.1.104). Catalysed by dihydrolipoyl dehydrogenase: lpdA. Alternatively: 2 Reduced ferredoxin + Acetyl-CoA + CO2 + 2 H+ <=> 2 Oxidized ferredoxin + Pyruvate + CoA (R01196, EC 1.2.7.1, 1.2.7.11). Catalysed by 2-oxoglutarate/2-oxoacid ferredoxin oxidoreductase subunit alpha: GM661_00750, vorB (GM661_11215); 2-oxoglutarate/2-oxoacid ferredoxin oxidoreductase subunit beta: GM661_00755, GM661_11210; pyruvate-ferredoxin/flavodoxin oxidoreductase: nifJ (GM661_00800), nifJ (GM661_12530). Alternatively: Pyruvate + CoA + Oxidized flavodoxin <=> Acetyl-CoA + CO2 + Reduced flavodoxin (R10866, EC 1.2.8.1). Catalysed by pyruvate-ferredoxin/flavodoxin oxidoreductase: nifJ.
(4) Enzyme N6-(dihydrolipoyl)lysine => Enzyme N6-(lipoyl)lysine. Enzyme N6-(dihydrolipoyl)lysine + NAD+ <=> Enzyme N6-(lipoyl)lysine + NADH + H+ (R07618, EC 1.8.1.4). Catalysed by dihydrolipoyl dehydrogenase: lpdA.

Cysteine biosynthesis, serine => cysteine (module M00021, complete in this genome)
(1) L-Serine => O-Acetyl-L-serine. L-Serine + Acetyl-CoA <=> O-Acetyl-L-serine + CoA (R00586, EC 2.3.1.30). Catalysed by serine O-acetyltransferase: cysE (GM661_18475).
(2) O-Acetyl-L-serine + Hydrogen sulfide => L-Cysteine. O-Acetyl-L-serine + Hydrogen sulfide <=> L-Cysteine + Acetate (R00897, EC 2.5.1.47). Catalysed by cysteine synthase: cysK (GM661_18470).

Phosphate acetyltransferase-acetate kinase pathway, acetyl-CoA => acetate (module M00579, complete in this genome)
(1) Acetyl-CoA <=> Acetyl phosphate. Acetyl-CoA + Orthophosphate <=> CoA + Acetyl phosphate (R00230, EC 2.3.1.8). Catalysed by phosphate acetyltransferase: GM661_09565; putative phosphotransacetylase: pduL (GM661_12950).
(2) Acetyl phosphate <=> Acetate. ATP + Acetate <=> ADP + Acetyl phosphate (R00315, EC 2.7.2.1). Catalysed by acetate kinase: GM661_09570, GM661_12900.

Reductive pentose phosphate cycle (Calvin cycle) (module M00165, partly present)
(1) CO2 + D-Ribulose 1,5-bisphosphate => 3-Phospho-D-glycerate. Reaction R00024. No gene is listed for this step.
(2) 3-Phospho-D-glycerate <=> 3-Phospho-D-glyceroyl phosphate. Reaction R01512 (pgk), as in step 7 of module M00001.
(3) 3-Phospho-D-glyceroyl phosphate <=> D-Glyceraldehyde 3-phosphate. Reaction R01061 (gap), as in step 6 of module M00001.
(4) D-Glyceraldehyde 3-phosphate <=> Glycerone phosphate. Reaction R01015 (GM661_03265), as in step 5 of module M00001.
(5) D-Glyceraldehyde 3-phosphate + Glycerone phosphate <=> D-Fructose 1,6-bisphosphate. Reaction R01068 (GM661_02070, GM661_09420, GM661_17325, GM661_18265), as in step 4 of module M00001.
(6) D-Fructose 1,6-bisphosphate => D-Fructose 6-phosphate. D-Fructose 1,6-bisphosphate + H2O <=> D-Fructose 6-phosphate + Orthophosphate (R00762, EC 3.1.3.11). Catalysed by fructose-1,6-bisphosphatase II: glpX (GM661_04130).
(7) D-Fructose 6-phosphate + D-Glyceraldehyde 3-phosphate <=> D-Erythrose 4-phosphate + D-Xylulose 5-phosphate. Reaction R01067 (tkt, GM661_04555, GM661_04560, GM661_04615, GM661_04620, GM661_06400, GM661_06405, GM661_12310, GM661_12315, GM661_15965, GM661_15970, GM661_16595, GM661_16600, GM661_18230, GM661_18235), as in step 1 of module M00007.
(8) D-Erythrose 4-phosphate + Glycerone phosphate => Sedoheptulose 1,7-bisphosphate. Sedoheptulose 1,7-bisphosphate <=> Glycerone phosphate + D-Erythrose 4-phosphate (R01829, EC 4.1.2.13). Catalysed by fructose-bisphosphate aldolase, class II: GM661_02070, GM661_09420, GM661_17325, GM661_18265.
(9) From the product of step 7: D-Erythrose 4-phosphate + D-Fructose 6-phosphate <=> Sedoheptulose 7-phosphate + D-Glyceraldehyde 3-phosphate. Reaction R08575 (fsa), as in step 2 of module M00007.
(10) From the product of step 8: Sedoheptulose 1,7-bisphosphate => Sedoheptulose 7-phosphate. Reaction R01845. No gene is listed for this step.
(11) Sedoheptulose 7-phosphate + D-Glyceraldehyde 3-phosphate <=> D-Ribose 5-phosphate + D-Xylulose 5-phosphate. Reaction R01641 (tkt, GM661_04555, GM661_04560, GM661_04615, GM661_04620, GM661_06400, GM661_06405, GM661_12310, GM661_12315, GM661_15965, GM661_15970, GM661_16595, GM661_16600, GM661_18230, GM661_18235), as in step 3 of module M00007.
(12) D-Ribose 5-phosphate <=> D-Ribulose 5-phosphate. Reaction R01056 (rpiB, GM661_03195), as in step 5 of module M00007.
(13) From the product of step 11: D-Xylulose 5-phosphate <=> D-Ribulose 5-phosphate. Reaction R01529 (rpe, GM661_09285), as in step 4 of module M00007.
(14) D-Ribulose 5-phosphate => D-Ribulose 1,5-bisphosphate. Reaction R01523. No gene is listed for this step.

Semi-phosphorylative Entner-Doudoroff pathway, gluconate => glycerate-3P (module M00308, partly present)
(1) D-Gluconic acid => 2-Dehydro-3-deoxy-D-gluconate. Reaction R01538. No gene is listed for this step.
(2) 2-Dehydro-3-deoxy-D-gluconate => 2-Dehydro-3-deoxy-6-phospho-D-gluconate. ATP + 2-Dehydro-3-deoxy-D-gluconate <=> ADP + 2-Dehydro-3-deoxy-6-phospho-D-gluconate (R01541, EC 2.7.1.45). Catalysed by 2-dehydro-3-deoxygluconokinase: GM661_01665, GM661_04735.
(3) 2-Dehydro-3-deoxy-6-phospho-D-gluconate <=> D-Glyceraldehyde 3-phosphate + Pyruvate (R05605, EC 4.1.2.14). Catalysed by 2-dehydro-3-deoxyphosphogluconate aldolase / (4S)-4-hydroxy-2-oxoglutarate aldolase: eda (GM661_04730).
(4) D-Glyceraldehyde 3-phosphate <=> 3-Phospho-D-glyceroyl phosphate. Reaction R01061 (gap), as in step 6 of module M00001.
(5) 3-Phospho-D-glyceroyl phosphate <=> 3-Phospho-D-glycerate. Reaction R01512 (pgk), as in step 7 of module M00001.

Further reactions
  Acetyl-CoA => Malonyl-CoA. ATP + Acetyl-CoA + HCO3- <=> ADP + Orthophosphate + Malonyl-CoA (R00742, EC 6.4.1.2). Catalysed by acetyl-CoA carboxylase, biotin carboxylase subunit: accC (GM661_11400); acetyl-CoA carboxylase carboxyl transferase subunit alpha: GM661_13970; acetyl-CoA carboxylase carboxyl transferase subunit beta: GM661_13975; acetyl-CoA carboxylase biotin carboxyl carrier protein: accB (GM661_11405).
  Fumarate <=> (S)-Malate. (S)-Malate <=> Fumarate + H2O (R01082, EC 4.2.1.2). Catalysed by fumarate hydratase subunit alpha: GM661_09310; fumarate hydratase subunit beta: GM661_09315.
  Crotonoyl-CoA <=> (S)-3-Hydroxybutanoyl-CoA. (S)-3-Hydroxybutanoyl-CoA <=> Crotonoyl-CoA + H2O (R03026, EC 4.2.1.150). Catalysed by short-chain-enoyl-CoA hydratase: GM661_04900.
  Acetoacetyl-CoA <=> Acetyl-CoA. 2 Acetyl-CoA <=> CoA + Acetoacetyl-CoA (R00238, EC 2.3.1.9). Catalysed by acetyl-CoA C-acetyltransferase: GM661_04905, GM661_14640.
  Pyruvate => Phosphoenolpyruvate. ATP + Pyruvate + Orthophosphate <=> AMP + Phosphoenolpyruvate + Diphosphate (R00206, EC 2.7.9.1). Catalysed by pyruvate, orthophosphate dikinase: GM661_13955.
  Pyruvate => Oxaloacetate. ATP + Pyruvate + HCO3- <=> ADP + Orthophosphate + Oxaloacetate (R00344, EC 6.4.1.1). Catalysed by pyruvate carboxylase subunit B: GM661_13935.
  Succinyl-CoA <=> 2-Oxoglutarate. 2 Reduced ferredoxin + Succinyl-CoA + CO2 + 2 H+ <=> 2 Oxidized ferredoxin + 2-Oxoglutarate + CoA (R01197, EC 1.2.7.11, 1.2.7.3). Catalysed by 2-oxoglutarate/2-oxoacid ferredoxin oxidoreductase subunit alpha: GM661_00750, vorB; 2-oxoglutarate/2-oxoacid ferredoxin oxidoreductase subunit beta: GM661_00755, GM661_11210; 2-oxoglutarate ferredoxin oxidoreductase subunit delta: GM661_11220; 2-oxoglutarate ferredoxin oxidoreductase subunit gamma: GM661_11205.
  Glycine => L-Serine. 5,10-Methylenetetrahydrofolate + Glycine + H2O <=> Tetrahydrofolate + L-Serine (R00945, EC 2.1.2.1). Catalysed by glycine hydroxymethyltransferase: GM661_03090.
  (S)-Malate <=> Pyruvate. (S)-Malate + NAD+ <=> Pyruvate + CO2 + NADH + H+ (R00214, EC 1.1.1.38). Catalysed by malate dehydrogenase (oxaloacetate-decarboxylating): GM661_09320.
  Acetate => Acetyl-CoA. ATP + Acetate + CoA <=> AMP + Diphosphate + Acetyl-CoA (R00235, EC 6.2.1.1). Catalysed by acetyl-CoA synthetase: GM661_08080.
  CO2 <=> CO. CO + H2O + 2 Oxidized ferredoxin <=> CO2 + 2 Reduced ferredoxin + 2 H+ (R07157, EC 1.2.7.4). Catalysed by anaerobic carbon-monoxide dehydrogenase iron sulfur subunit: GM661_05405; anaerobic carbon-monoxide dehydrogenase catalytic subunit: cooS (GM661_04805), cooS (GM661_05400).
  Formate + Tetrahydrofolate => 10-Formyltetrahydrofolate. Tetrahydrofolate + Formate + ATP <=> ADP + Orthophosphate + 10-Formyltetrahydrofolate (R00943, EC 6.3.4.3). Catalysed by formate--tetrahydrofolate ligase: GM661_16050.
  10-Formyltetrahydrofolate => 5,10-Methenyltetrahydrofolate. 5,10-Methenyltetrahydrofolate + H2O <=> 10-Formyltetrahydrofolate + H+ (R01655, EC 3.5.4.9). Catalysed by methylenetetrahydrofolate dehydrogenase (NADP+) / methenyltetrahydrofolate cyclohydrolase: folD (GM661_11310).
  5,10-Methenyltetrahydrofolate => 5,10-Methylenetetrahydrofolate. 5,10-Methylenetetrahydrofolate + NADP+ <=> 5,10-Methenyltetrahydrofolate + NADPH (R01220, EC 1.5.1.5). Catalysed by methylenetetrahydrofolate dehydrogenase (NADP+) / methenyltetrahydrofolate cyclohydrolase: folD.
  Propanoyl-CoA => Propenoyl-CoA. Electron-transferring flavoprotein + Propanoyl-CoA <=> Reduced electron-transferring flavoprotein + Propenoyl-CoA (R04432, EC 1.3.8.1). Catalysed by butyryl-CoA dehydrogenase: GM661_04880.
  Oxaloacetate => Phosphoenolpyruvate. ATP + Oxaloacetate <=> ADP + Phosphoenolpyruvate + CO2 (R00341, EC 4.1.1.49). Catalysed by phosphoenolpyruvate carboxykinase (ATP): GM661_13930.
  3-Phospho-D-glycerate => 3-Phosphonooxypyruvate. 3-Phospho-D-glycerate + NAD+ <=> 3-Phosphonooxypyruvate + NADH + H+ (R01513, EC 1.1.1.95). Catalysed by D-3-phosphoglycerate dehydrogenase / 2-oxoglutarate reductase: GM661_10045, GM661_17335, GM661_18440.
  D-Ribose 5-phosphate <=> 5-Phospho-alpha-D-ribose 1-diphosphate. ATP + D-Ribose 5-phosphate <=> AMP + 5-Phospho-alpha-D-ribose 1-diphosphate (R01049, EC 2.7.6.1). Catalysed by ribose-phosphate pyrophosphokinase: prs (GM661_16530).
  L-Glutamate => L-threo-3-Methylaspartate. L-threo-3-Methylaspartate <=> L-Glutamate (R00262, EC 5.4.99.1). Catalysed by methylaspartate mutase sigma subunit: GM661_12750; methylaspartate mutase epsilon subunit: GM661_12740.
  L-threo-3-Methylaspartate => Mesaconate. L-threo-3-Methylaspartate <=> Mesaconate + Ammonia (R03696, EC 4.3.1.2). Catalysed by methylaspartate ammonia-lyase: GM661_12735.
  (Z)-But-2-ene-1,2,3-tricarboxylate <=> (2S,3R)-3-Hydroxybutane-1,2,3-tricarboxylate. (2S,3R)-3-Hydroxybutane-1,2,3-tricarboxylate <=> (Z)-But-2-ene-1,2,3-tricarboxylate + H2O (R04425, EC 4.2.1.99). Catalysed by aconitate hydratase 2 / 2-methylisocitrate dehydratase: GM661_06935.
  D-Glyceraldehyde => D-Glycerate. D-Glyceraldehyde + H2O + Oxidized ferredoxin <=> D-Glycerate + H+ + Reduced ferredoxin (R08571, EC 1.2.7.5). Catalysed by aldehyde:ferredoxin oxidoreductase: GM661_13500.
  4-Hydroxybutanoic acid <=> 4-Hydroxybutyryl-CoA. 4-Hydroxybutanoic acid + Acetyl-CoA <=> 4-Hydroxybutyryl-CoA + Acetate (R05336, EC 2.8.3.-). Catalysed by 4-hydroxybutyrate CoA-transferase: GM661_04910.
  Butanoyl-CoA => Crotonoyl-CoA. Butanoyl-CoA + FAD <=> FADH2 + Crotonoyl-CoA (R01175, EC 1.3.8.1). Catalysed by butyryl-CoA dehydrogenase: GM661_04880.
  (S)-3-Hydroxybutanoyl-CoA <=> Acetoacetyl-CoA. (S)-3-Hydroxybutanoyl-CoA + NADP+ <=> Acetoacetyl-CoA + NADPH + H+ (R01976, EC 1.1.1.157). Catalysed by 3-hydroxybutyryl-CoA dehydrogenase: GM661_04895.
  2-Oxoglutarate => Succinyl-CoA. 2-Oxoglutarate + CoA + NAD+ <=> Succinyl-CoA + CO2 + NADH + H+ (R08549, EC 1.2.1.105). Catalysed by dihydrolipoyl dehydrogenase: lpdA.
  alpha-D-Glucose 6-phosphate <=> beta-D-Fructose 6-phosphate (R02740, EC 5.3.1.9). Catalysed by glucose-6-phosphate isomerase: GM661_01840.
  Ammonia => Carbamoyl phosphate. ATP + Ammonia + HCO3- <=> ADP + Carbamoyl phosphate + H2O (R00150, EC 2.7.2.2). Catalysed by carbamate kinase: arcC (GM661_16960).

Modules complete in this genome
  Cysteine biosynthesis, serine => cysteine (M00021)
  Formaldehyde assimilation, ribulose monophosphate pathway (M00345)
  Citrate cycle, first carbon oxidation, oxaloacetate => 2-oxoglutarate (M00010)
  Glycolysis, core module involving three-carbon compounds (M00002)
  PRPP biosynthesis, ribose-5P => PRPP (M00005)
  Glycolysis (Embden-Meyerhof pathway), glucose => pyruvate (M00001)
  Pentose phosphate pathway, non-oxidative phase, fructose-6P => ribose-5P (M00007)
  Glycine cleavage system (M00621)
  Phosphate acetyltransferase-acetate kinase pathway, acetyl-CoA => acetate (M00579)
  Pyruvate oxidation, pyruvate => acetyl-CoA (M00307)
